De Novo Triacylglycerol Biosynthesis TG(10:0/19:0/a-21:0) (SMP0108680, PW109722)

Organism: Bos taurus
Category: Metabolic

Summary:
A triglyceride (TG, triacylglycerol, TAG, or triacylglyceride) is an ester derived from glycerol and three fatty acids. Triglycerides are the main constituents of body fat in humans and other animals, as well as vegetable fat. They are also present in the blood to enable the bidirectional transference of adipose fat and blood glucose from the liver, and are a major component of human skin oils (Wikipedia). De novo biosynthesis of triglycerides is also known as the phosphatidic acid pathway, and it is mainly associated with the liver and adipose tissue. All membrane-localized enzymes are coloured dark green in the image. First, dihydroxyacetone phosphate (or glycerone phosphate) from glycolysis is used by the cytosolic enzyme glycerol-3-phosphate dehydrogenase [NAD(+)] to synthesize sn-glycerol 3-phosphate. Second, the mitochondrial outer membrane enzyme glycerol-3-phosphate acyltransferase esterifies an acyl-group to the sn-1 position of sn-glycerol 3-phosphate to form 1-acyl-sn-glycerol 3-phosphate (lysophosphatidic acid or LPA). The next three steps are localized to the endoplasmic reticulum membrane. The enzyme 1-acyl-sn-glycerol-3-phosphate acyltransferase converts LPA into phosphatidic acid (1,2-diacyl-sn-glycerol 3-phosphate) by esterifying an acyl-group to the sn-2 position of the glycerol backbone. Next, magnesium-dependent phosphatidate phosphatase catalyzes the conversion of phosphatidic acid into diacylglycerol. Last, the enzyme diacylglycerol O-acyltransferase synthesizes triacylglycerol from diacylglycerol and a fatty acyl-CoA.

Proteins:
Glycerol-3-phosphate dehydrogenase [NAD(+)], cytoplasmic (GPD1, Q5EA88); Dihydroxyacetone phosphate acyltransferase (GNPAT, A4IF87); Lipin 1 (LPIN1, E1BPE8); Diacylglycerol O-acyltransferase 1 (DGAT1, Q8MK44); 1-acyl-sn-glycerol-3-phosphate acyltransferase alpha (AGPAT1, Q95JH2)

Metabolites:
Anteisoheneicosanoyl-CoA; Coenzyme A; DG(10:0/19:0/0:0); Decanoyl-CoA; Dihydroxyacetone phosphate; Glycerol 3-phosphate; Hydrogen Ion; LPA(10:0/0:0); NAD; NADH; Nonadecanoyl-CoA; PA(10:0/19:0); Phosphate; TG(10:0/19:0/a-21:0); Water

Reactions and transport:
1. NADH + Dihydroxyacetone phosphate + Hydrogen Ion => NAD + Glycerol 3-phosphate; catalysed by Glycerol-3-phosphate dehydrogenase [NAD(+)], cytoplasmic (GPD1)
2. Decanoyl-CoA + Glycerol 3-phosphate => Coenzyme A + LPA(10:0/0:0); catalysed by Dihydroxyacetone phosphate acyltransferase (GNPAT)
3. Transport: LPA(10:0/0:0) [Mitochondrial Outer Membrane] => LPA(10:0/0:0) [Endoplasmic Reticulum Membrane]
4. Nonadecanoyl-CoA + LPA(10:0/0:0) => Coenzyme A + PA(10:0/19:0); catalysed by 1-acyl-sn-glycerol-3-phosphate acyltransferase alpha (AGPAT1)
5. Water + PA(10:0/19:0) => Phosphate + DG(10:0/19:0/0:0); catalysed by Lipin 1 (LPIN1)
6. Anteisoheneicosanoyl-CoA + DG(10:0/19:0/0:0) => Coenzyme A + TG(10:0/19:0/a-21:0); catalysed by Diacylglycerol O-acyltransferase 1 (DGAT1)

Linked pathways:
Glycolysis via Dihydroxyacetone phosphate